Carbon metabolism - Asticcacaulis sp. ZE23SCel15
KEGG pathway asti01200
Organism: Asticcacaulis sp. ZE23SCel15 (Prokaryotes > Bacteria > Alphaproteobacteria > Asticcacaulis)
The steps and any description are KEGG's general ones. This genome's genes are matched to them by orthology.
Class: Pathway map

Carbon metabolism is the most basic aspect of life. This map presents an overall view of central carbon metabolism, where the number of carbons is shown for each compound denoted by a circle, excluding a cofactor (CoA, CoM, THF, or THMPT) that is replaced by an asterisk. The map contains carbon utilization pathways of glycolysis (map00010), pentose phosphate pathway (map00030), and citrate cycle (map00020), and six known carbon fixation pathways (map00710 and map00720) as well as some pathways of methane metabolism (map00680). The six carbon fixation pathways are: (1) reductive pentose phosphate cycle (Calvin cycle) in plants and cyanobacteria that perform oxygenic photosynthesis, (2) reductive citrate cycle in photosynthetic green sulfur bacteria and some chemolithoautotrophs, (3) 3-hydroxypropionate bi-cycle in photosynthetic green nonsulfur bacteria, two variants of 4-hydroxybutyrate pathways in Crenarchaeota called (4) hydroxypropionate-hydroxybutyrate cycle and (5) dicarboxylate-hydroxybutyrate cycle, and (6) reductive acetyl-CoA pathway in methanogenic bacteria.

Citrate cycle (TCA cycle, Krebs cycle) (module M00009, complete in this genome)
Step 1: Acetyl-CoA + Oxaloacetate <=> Citrate. Citrate + CoA <=> Acetyl-CoA + H2O + Oxaloacetate (R00351, EC 2.3.3.1). Catalysed by citrate synthase: Q1W73_03140, gltA (Q1W73_12880).
Step 2: Citrate => Isocitrate. Citrate <=> cis-Aconitate + H2O (R01325, EC 4.2.1.3). Catalysed by aconitate hydratase 2 / 2-methylisocitrate dehydratase: acnB (Q1W73_02845); aconitate hydratase A / 2-methylisocitrate dehydratase: acnA (Q1W73_02850). Then: Isocitrate <=> cis-Aconitate + H2O (R01900, EC 4.2.1.3). Catalysed by aconitate hydratase 2 / 2-methylisocitrate dehydratase: acnB; aconitate hydratase A / 2-methylisocitrate dehydratase: acnA. Alternatively: Citrate <=> Isocitrate (R01324, EC 4.2.1.3). Catalysed by aconitate hydratase 2 / 2-methylisocitrate dehydratase: acnB; aconitate hydratase A / 2-methylisocitrate dehydratase: acnA.
Step 3: Isocitrate => 2-Oxoglutarate. Isocitrate + NADP+ <=> Oxalosuccinate + NADPH + H+ (R01899, EC 1.1.1.42). Catalysed by isocitrate dehydrogenase: Q1W73_01340. Then: Oxalosuccinate <=> 2-Oxoglutarate + CO2 (R00268, EC 1.1.1.42). Catalysed by isocitrate dehydrogenase: Q1W73_01340. Alternatively: Isocitrate + NADP+ <=> 2-Oxoglutarate + CO2 + NADPH + H+ (R00267, EC 1.1.1.42). Catalysed by isocitrate dehydrogenase: Q1W73_01340.
Step 4: 2-Oxoglutarate + Enzyme N6-(lipoyl)lysine => [Dihydrolipoyllysine-residue succinyltransferase] S-succinyldihydrolipoyllysine. 2-Oxoglutarate + Thiamin diphosphate <=> 3-Carboxy-1-hydroxypropyl-ThPP + CO2 (R00621, EC 1.2.4.2). Catalysed by 2-oxoglutarate dehydrogenase E1 component: Q1W73_04240. Then: 3-Carboxy-1-hydroxypropyl-ThPP + Enzyme N6-(lipoyl)lysine <=> [Dihydrolipoyllysine-residue succinyltransferase] S-succinyldihydrolipoyllysine + Thiamin diphosphate (R03316, EC 1.2.4.2). Catalysed by 2-oxoglutarate dehydrogenase E1 component: Q1W73_04240. Alternatively: 2-Oxoglutarate + Enzyme N6-(lipoyl)lysine <=> [Dihydrolipoyllysine-residue succinyltransferase] S-succinyldihydrolipoyllysine + CO2 (R01700, EC 1.2.4.2). Catalysed by 2-oxoglutarate dehydrogenase E1 component: Q1W73_04240.
Step 5: [Dihydrolipoyllysine-residue succinyltransferase] S-succinyldihydrolipoyllysine => Succinyl-CoA + Enzyme N6-(dihydrolipoyl)lysine. Succinyl-CoA + Enzyme N6-(dihydrolipoyl)lysine <=> CoA + [Dihydrolipoyllysine-residue succinyltransferase] S-succinyldihydrolipoyllysine (R02570, EC 2.3.1.61). Catalysed by 2-oxoglutarate dehydrogenase E2 component (dihydrolipoamide succinyltransferase): odhB (Q1W73_04245).
Step 6: Enzyme N6-(dihydrolipoyl)lysine => Enzyme N6-(lipoyl)lysine. Enzyme N6-(dihydrolipoyl)lysine + NAD+ <=> Enzyme N6-(lipoyl)lysine + NADH + H+ (R07618, EC 1.8.1.4). Catalysed by dihydrolipoyl dehydrogenase: lpdA (Q1W73_04265), lpdA (Q1W73_13365).
Step 7: Succinyl-CoA <=> Succinate. ATP + Succinate + CoA <=> ADP + Orthophosphate + Succinyl-CoA (R00405, EC 6.2.1.5). Catalysed by succinyl-CoA synthetase alpha subunit: sucD (Q1W73_04235); succinyl-CoA synthetase beta subunit: sucC (Q1W73_04230).
Step 8: Succinate <=> Fumarate. Quinone + Succinate <=> Hydroquinone + Fumarate (R02164, EC 1.3.5.1). Catalysed by succinate dehydrogenase flavoprotein subunit: sdhA (Q1W73_04140); succinate dehydrogenase iron-sulfur subunit: Q1W73_04135; succinate dehydrogenase cytochrome b subunit: sdhC (Q1W73_04150); succinate dehydrogenase membrane anchor subunit: sdhD (Q1W73_04145).
Step 9: Fumarate <=> (S)-Malate. (S)-Malate <=> Fumarate + H2O (R01082, EC 4.2.1.2). Catalysed by fumarate hydratase, class II: fumC (Q1W73_00900).
Step 10: (S)-Malate <=> Oxaloacetate. (S)-Malate + NAD+ <=> Oxaloacetate + NADH + H+ (R00342, EC 1.1.1.37). Catalysed by malate dehydrogenase: mdh (Q1W73_04165).

Glycolysis, core module involving three-carbon compounds (module M00002, complete in this genome)
Step 1: Glycerone phosphate <=> D-Glyceraldehyde 3-phosphate. D-Glyceraldehyde 3-phosphate <=> Glycerone phosphate (R01015, EC 5.3.1.1). Catalysed by triosephosphate isomerase (TIM): tpiA (Q1W73_12930).
Step 2: D-Glyceraldehyde 3-phosphate <=> 3-Phospho-D-glyceroyl phosphate. D-Glyceraldehyde 3-phosphate + Orthophosphate + NAD+ <=> 3-Phospho-D-glyceroyl phosphate + NADH + H+ (R01061, EC 1.2.1.12). Catalysed by glyceraldehyde 3-phosphate dehydrogenase (phosphorylating): gap (Q1W73_08945).
Step 3: 3-Phospho-D-glyceroyl phosphate <=> 3-Phospho-D-glycerate. ATP + 3-Phospho-D-glycerate <=> ADP + 3-Phospho-D-glyceroyl phosphate (R01512, EC 2.7.2.3). Catalysed by phosphoglycerate kinase: Q1W73_08935.
Step 4: 3-Phospho-D-glycerate <=> 2-Phospho-D-glycerate. 2-Phospho-D-glycerate <=> 3-Phospho-D-glycerate (R01518, EC 5.4.2.11). Catalysed by 2,3-bisphosphoglycerate-dependent phosphoglycerate mutase: gpmA (Q1W73_08460).
Step 5: 2-Phospho-D-glycerate <=> Phosphoenolpyruvate. 2-Phospho-D-glycerate <=> Phosphoenolpyruvate + H2O (R00658, EC 4.2.1.11). Catalysed by enolase 1/2/3: eno (Q1W73_13390).
Step 6: Phosphoenolpyruvate => Pyruvate. ATP + Pyruvate <=> ADP + Phosphoenolpyruvate (R00200, EC 2.7.1.40). Catalysed by pyruvate kinase: pyk (Q1W73_07945).

Glyoxylate cycle (module M00012, complete in this genome)
Step 1: Acetyl-CoA + Oxaloacetate <=> Citrate. Reaction R00351 (Q1W73_03140, gltA), as in step 1 of module M00009.
Step 2: Citrate => cis-Aconitate. Reaction R01325 (acnB, acnA), as in step 2 of module M00009.
Step 3: cis-Aconitate => Isocitrate. Reaction R01900 (acnB, acnA), as in step 2 of module M00009.
Step 4: Isocitrate => Glyoxylate. Isocitrate <=> Succinate + Glyoxylate (R00479, EC 4.1.3.1). Catalysed by isocitrate/methylisocitrate lyase: aceA (Q1W73_15740).
Step 5: Acetyl-CoA + Glyoxylate => (S)-Malate. (S)-Malate + CoA <=> Acetyl-CoA + H2O + Glyoxylate (R00472, EC 2.3.3.9). Catalysed by malate synthase: aceB (Q1W73_15750). Alternatively: L-Malyl-CoA <=> Acetyl-CoA + Glyoxylate (R00473). No gene is listed for this reaction. Then: L-Malyl-CoA + H2O <=> (S)-Malate + CoA (R10612, EC 3.1.2.30). Catalysed by (3S)-malyl-CoA thioesterase: Q1W73_06505.
Step 6: (S)-Malate <=> Oxaloacetate. Reaction R00342 (mdh), as in step 10 of module M00009.

Pentose phosphate pathway, non-oxidative phase, fructose-6P => ribose-5P (module M00007, complete in this genome)
Step 1: D-Fructose 6-phosphate + D-Glyceraldehyde 3-phosphate <=> D-Erythrose 4-phosphate + D-Xylulose 5-phosphate (R01067, EC 2.2.1.1). Catalysed by transketolase: tkt (Q1W73_08980).
Step 2: D-Erythrose 4-phosphate + D-Fructose 6-phosphate <=> Sedoheptulose 7-phosphate + D-Glyceraldehyde 3-phosphate. Sedoheptulose 7-phosphate + D-Glyceraldehyde 3-phosphate <=> D-Erythrose 4-phosphate + D-Fructose 6-phosphate (R08575, EC 2.2.1.2). Catalysed by transaldolase: fsa (Q1W73_06050).
Step 3: Sedoheptulose 7-phosphate + D-Glyceraldehyde 3-phosphate <=> D-Ribose 5-phosphate + D-Xylulose 5-phosphate (R01641, EC 2.2.1.1). Catalysed by transketolase: tkt.
Step 4: D-Xylulose 5-phosphate <=> D-Ribulose 5-phosphate. D-Ribulose 5-phosphate <=> D-Xylulose 5-phosphate (R01529, EC 5.1.3.1). Catalysed by ribulose-phosphate 3-epimerase: rpe (Q1W73_04550).
Step 5: D-Ribulose 5-phosphate <=> D-Ribose 5-phosphate. D-Ribose 5-phosphate <=> D-Ribulose 5-phosphate (R01056, EC 5.3.1.6). Catalysed by ribose 5-phosphate isomerase A: rpiA (Q1W73_14785).

Entner-Doudoroff pathway, glucose-6P => glyceraldehyde-3P + pyruvate (module M00008, complete in this genome)
Step 1: beta-D-Glucose 6-phosphate => D-Glucono-1,5-lactone 6-phosphate. beta-D-Glucose 6-phosphate + NADP+ <=> D-Glucono-1,5-lactone 6-phosphate + NADPH + H+ (R02736, EC 1.1.1.363, 1.1.1.49). Catalysed by glucose-6-phosphate 1-dehydrogenase: zwf (Q1W73_01480).
Step 2: D-Glucono-1,5-lactone 6-phosphate => 6-Phospho-D-gluconate. D-Glucono-1,5-lactone 6-phosphate + H2O <=> 6-Phospho-D-gluconate (R02035, EC 3.1.1.31). Catalysed by 6-phosphogluconolactonase: pgl (Q1W73_01475); 6-phosphogluconolactonase: Q1W73_05555.
Step 3: 6-Phospho-D-gluconate => 2-Dehydro-3-deoxy-6-phospho-D-gluconate. 6-Phospho-D-gluconate <=> 2-Dehydro-3-deoxy-6-phospho-D-gluconate + H2O (R02036, EC 4.2.1.12). Catalysed by phosphogluconate dehydratase: edd (Q1W73_01470).
Step 4: 2-Dehydro-3-deoxy-6-phospho-D-gluconate <=> D-Glyceraldehyde 3-phosphate + Pyruvate (R05605, EC 4.1.2.14). Catalysed by 2-dehydro-3-deoxyphosphogluconate aldolase / (4S)-4-hydroxy-2-oxoglutarate aldolase: Q1W73_01460.

Glycine cleavage system (module M00621, complete in this genome)
Step 1: Glycine + Lipoylprotein <=> [Protein]-S8-aminomethyldihydrolipoyllysine + CO2 (R03425, EC 1.4.4.2). Catalysed by glycine cleavage system P protein (glycine dehydrogenase) subunit 1: gcvPA (Q1W73_14265); glycine cleavage system P protein (glycine dehydrogenase) subunit 2: gcvPB (Q1W73_14260).
Step 2: [Protein]-S8-aminomethyldihydrolipoyllysine + Tetrahydrofolate <=> Dihydrolipoylprotein + 5,10-Methylenetetrahydrofolate + Ammonia (R04125, EC 2.1.2.10). Catalysed by glycine cleavage system T protein (aminomethyltransferase): gcvT (Q1W73_14275).
Step 3: Dihydrolipoylprotein => Lipoylprotein. Dihydrolipoylprotein + NAD+ <=> Lipoylprotein + NADH + H+ (R03815, EC 1.8.1.4). Catalysed by dihydrolipoyl dehydrogenase: lpdA.
Step 4: From the substrate of step 2: Glycine + Tetrahydrofolate => Ammonia + 5,10-Methylenetetrahydrofolate. Glycine + Tetrahydrofolate + NAD+ <=> 5,10-Methylenetetrahydrofolate + Ammonia + CO2 + NADH + H+ (R01221, EC 1.4.1.27). Catalysed by glycine cleavage system P protein (glycine dehydrogenase) subunit 1: gcvPA; glycine cleavage system P protein (glycine dehydrogenase) subunit 2: gcvPB; dihydrolipoyl dehydrogenase: lpdA; glycine cleavage system T protein (aminomethyltransferase): gcvT; glycine cleavage system H protein: gcvH (Q1W73_14270).

Cysteine biosynthesis, serine => cysteine (module M00021, complete in this genome)
Step 1: L-Serine => O-Acetyl-L-serine. L-Serine + Acetyl-CoA <=> O-Acetyl-L-serine + CoA (R00586, EC 2.3.1.30). Catalysed by serine O-acetyltransferase: cysE (Q1W73_00040), Q1W73_17040.
Step 2: O-Acetyl-L-serine + Hydrogen sulfide => L-Cysteine. O-Acetyl-L-serine + Hydrogen sulfide <=> L-Cysteine + Acetate (R00897, EC 2.5.1.47). Catalysed by cysteine synthase: cysK (Q1W73_02550), Q1W73_03745.

CAM (Crassulacean acid metabolism), light (module M00169, complete in this genome)
Step 1: (S)-Malate <=> Pyruvate + CO2. (S)-Malate + NADP+ <=> Pyruvate + CO2 + NADPH + H+ (R00216, EC 1.1.1.40). Catalysed by malate dehydrogenase (oxaloacetate-decarboxylating)(NADP+): Q1W73_05345.
Step 2: Pyruvate => Phosphoenolpyruvate. ATP + Pyruvate + Orthophosphate <=> AMP + Phosphoenolpyruvate + Diphosphate (R00206, EC 2.7.9.1). Catalysed by pyruvate, orthophosphate dikinase: ppdK (Q1W73_11440).

Reductive pentose phosphate cycle (Calvin cycle) (module M00165, partly present)
Step 1: CO2 + D-Ribulose 1,5-bisphosphate => 3-Phospho-D-glycerate. Reaction R00024. No gene is listed for this step.
Step 2: 3-Phospho-D-glycerate <=> 3-Phospho-D-glyceroyl phosphate. Reaction R01512 (Q1W73_08935), as in step 3 of module M00002.
Step 3: 3-Phospho-D-glyceroyl phosphate <=> D-Glyceraldehyde 3-phosphate. Reaction R01061 (gap), as in step 2 of module M00002.
Step 4: D-Glyceraldehyde 3-phosphate <=> Glycerone phosphate. Reaction R01015 (tpiA), as in step 1 of module M00002.
Step 5: D-Glyceraldehyde 3-phosphate + Glycerone phosphate <=> D-Fructose 1,6-bisphosphate. D-Fructose 1,6-bisphosphate <=> Glycerone phosphate + D-Glyceraldehyde 3-phosphate (R01068, EC 4.1.2.13). Catalysed by fructose-bisphosphate aldolase, class II: fba (Q1W73_08930).
Step 6: D-Fructose 1,6-bisphosphate => D-Fructose 6-phosphate. D-Fructose 1,6-bisphosphate + H2O <=> D-Fructose 6-phosphate + Orthophosphate (R00762, EC 3.1.3.11). Catalysed by fructose-1,6-bisphosphatase I: Q1W73_08915; fructose-1,6-bisphosphatase II / sedoheptulose-1,7-bisphosphatase: glpX (Q1W73_13080).
Step 7: D-Fructose 6-phosphate + D-Glyceraldehyde 3-phosphate <=> D-Erythrose 4-phosphate + D-Xylulose 5-phosphate. Reaction R01067 (tkt), as in step 1 of module M00007.
Step 8: D-Erythrose 4-phosphate + Glycerone phosphate => Sedoheptulose 1,7-bisphosphate. Sedoheptulose 1,7-bisphosphate <=> Glycerone phosphate + D-Erythrose 4-phosphate (R01829, EC 4.1.2.13). Catalysed by fructose-bisphosphate aldolase, class II: fba.
Step 9: From the product of step 7: D-Erythrose 4-phosphate + D-Fructose 6-phosphate <=> Sedoheptulose 7-phosphate + D-Glyceraldehyde 3-phosphate. Reaction R08575 (fsa), as in step 2 of module M00007.
Step 10: From the product of step 8: Sedoheptulose 1,7-bisphosphate => Sedoheptulose 7-phosphate. Sedoheptulose 1,7-bisphosphate + H2O <=> Sedoheptulose 7-phosphate + Orthophosphate (R01845, EC 3.1.3.11, 3.1.3.37). Catalysed by fructose-1,6-bisphosphatase II / sedoheptulose-1,7-bisphosphatase: glpX.
Step 11: Sedoheptulose 7-phosphate + D-Glyceraldehyde 3-phosphate <=> D-Ribose 5-phosphate + D-Xylulose 5-phosphate. Reaction R01641 (tkt), as in step 3 of module M00007.
Step 12: D-Ribose 5-phosphate <=> D-Ribulose 5-phosphate. Reaction R01056 (rpiA), as in step 5 of module M00007.
Step 13: From the product of step 11: D-Xylulose 5-phosphate <=> D-Ribulose 5-phosphate. Reaction R01529 (rpe), as in step 4 of module M00007.
Step 14: D-Ribulose 5-phosphate => D-Ribulose 1,5-bisphosphate. Reaction R01523. No gene is listed for this step.

Pentose phosphate pathway (Pentose phosphate cycle) (module M00004, partly present)
Step 1: beta-D-Glucose 6-phosphate => D-Glucono-1,5-lactone 6-phosphate. Reaction R02736 (zwf), as in step 1 of module M00008. Alternatively: beta-D-Glucose 6-phosphate + NAD+ <=> D-Glucono-1,5-lactone 6-phosphate + NADH + H+ (R10907, EC 1.1.1.363). Catalysed by glucose-6-phosphate 1-dehydrogenase: zwf.
Step 2: D-Glucono-1,5-lactone 6-phosphate => 6-Phospho-D-gluconate. Reaction R02035 (pgl, Q1W73_05555), as in step 2 of module M00008.
Step 3: 6-Phospho-D-gluconate => D-Ribulose 5-phosphate. Reaction R01528 or R10221. No gene is listed for this step.
Step 4: D-Ribulose 5-phosphate <=> D-Xylulose 5-phosphate. Reaction R01529 (rpe), as in step 4 of module M00007.
Step 5: From the product of step 3: D-Ribulose 5-phosphate <=> D-Ribose 5-phosphate. Reaction R01056 (rpiA), as in step 5 of module M00007.
Step 6: D-Ribose 5-phosphate + D-Xylulose 5-phosphate <=> Sedoheptulose 7-phosphate + D-Glyceraldehyde 3-phosphate. Reaction R01641 (tkt), as in step 3 of module M00007.
Step 7: Sedoheptulose 7-phosphate + D-Glyceraldehyde 3-phosphate <=> D-Erythrose 4-phosphate + D-Fructose 6-phosphate. Reaction R08575 (fsa), as in step 2 of module M00007.
Step 8: D-Erythrose 4-phosphate + D-Xylulose 5-phosphate <=> D-Fructose 6-phosphate + D-Glyceraldehyde 3-phosphate. Reaction R01067 (tkt), as in step 1 of module M00007.
Step 9: D-Fructose 6-phosphate <=> alpha-D-Glucose 6-phosphate. alpha-D-Glucose 6-phosphate <=> D-Fructose 6-phosphate (R13199, EC 5.3.1.9). Catalysed by glucose-6-phosphate isomerase: pgi (Q1W73_03120).
Step 10: alpha-D-Glucose 6-phosphate <=> beta-D-Glucose 6-phosphate (R02739, EC 5.3.1.9). Catalysed by glucose-6-phosphate isomerase: pgi.

Serine biosynthesis, glycerate-3P => serine (module M00020, partly present)
Step 1: 3-Phospho-D-glycerate => 3-Phosphonooxypyruvate. 3-Phospho-D-glycerate + NAD+ <=> 3-Phosphonooxypyruvate + NADH + H+ (R01513, EC 1.1.1.95). Catalysed by D-3-phosphoglycerate dehydrogenase / 2-oxoglutarate reductase: serA (Q1W73_03675).
Step 2: 3-Phosphonooxypyruvate => O-Phospho-L-serine. O-Phospho-L-serine + 2-Oxoglutarate <=> 3-Phosphonooxypyruvate + L-Glutamate (R04173, EC 2.6.1.52). Catalysed by phosphoserine aminotransferase: Q1W73_05995.
Step 3: O-Phospho-L-serine => L-Serine. Reaction R00582. No gene is listed for this step.

Further reactions
  Acetyl-CoA => Malonyl-CoA. ATP + Acetyl-CoA + HCO3- <=> ADP + Orthophosphate + Malonyl-CoA (R00742, EC 6.4.1.2). Catalysed by acetyl-CoA carboxylase, biotin carboxylase subunit: accC (Q1W73_11940); acetyl-CoA carboxylase carboxyl transferase subunit alpha: Q1W73_10915; acetyl-CoA carboxylase carboxyl transferase subunit beta: Q1W73_04345; acetyl-CoA carboxylase biotin carboxyl carrier protein: accB (Q1W73_11945).
  3-Hydroxypropionyl-CoA => Propenoyl-CoA. 3-Hydroxypropionyl-CoA <=> Propenoyl-CoA + H2O (R03045, EC 4.2.1.17). Catalysed by 3-hydroxyacyl-CoA dehydrogenase / enoyl-CoA hydratase / 3-hydroxybutyryl-CoA epimerase: Q1W73_16325.
  Crotonoyl-CoA <=> (S)-3-Hydroxybutanoyl-CoA. (S)-3-Hydroxybutanoyl-CoA <=> Crotonoyl-CoA + H2O (R03026, EC 4.2.1.17). Catalysed by 3-hydroxyacyl-CoA dehydrogenase / enoyl-CoA hydratase / 3-hydroxybutyryl-CoA epimerase: Q1W73_16325.
  (S)-3-Hydroxybutanoyl-CoA <=> Acetoacetyl-CoA. (S)-3-Hydroxybutanoyl-CoA + NAD+ <=> Acetoacetyl-CoA + NADH + H+ (R01975, EC 1.1.1.35). Catalysed by 3-hydroxyacyl-CoA dehydrogenase / enoyl-CoA hydratase / 3-hydroxybutyryl-CoA epimerase: Q1W73_16325.
  Acetoacetyl-CoA <=> Acetyl-CoA. 2 Acetyl-CoA <=> CoA + Acetoacetyl-CoA (R00238, EC 2.3.1.9). Catalysed by acetyl-CoA C-acetyltransferase: Q1W73_09335, Q1W73_16330.
  Phosphoenolpyruvate => Oxaloacetate. Orthophosphate + Oxaloacetate <=> H2O + Phosphoenolpyruvate + CO2 (R00345, EC 4.1.1.31). Catalysed by phosphoenolpyruvate carboxylase: ppc (Q1W73_01485).
  Acetoacetyl-CoA <=> (R)-3-Hydroxybutanoyl-CoA. (R)-3-Hydroxybutanoyl-CoA + NADP+ <=> Acetoacetyl-CoA + NADPH + H+ (R01977, EC 1.1.1.36). Catalysed by acetoacetyl-CoA reductase: phbB (Q1W73_09340).
  alpha-D-Glucose => alpha-D-Glucose 6-phosphate. ATP + alpha-D-Glucose <=> ADP + alpha-D-Glucose 6-phosphate (R01786, EC 2.7.1.2). Catalysed by glucokinase: Q1W73_01465, Q1W73_04325, Q1W73_05540.
  Hydrogen peroxide => Oxygen. 2 Hydrogen peroxide <=> Oxygen + 2 H2O (R00009, EC 1.11.1.6). Catalysed by catalase: Q1W73_08590, Q1W73_09960.
  Glycine => L-Serine. 5,10-Methylenetetrahydrofolate + Glycine + H2O <=> Tetrahydrofolate + L-Serine (R00945, EC 2.1.2.1). Catalysed by glycine hydroxymethyltransferase: glyA (Q1W73_12480).
  D-Glycerate => 3-Phospho-D-glycerate. ATP + D-Glycerate <=> ADP + 3-Phospho-D-glycerate (R01514, EC 2.7.1.31). Catalysed by D-glycerate 3-kinase: Q1W73_06645.
  10-Formyltetrahydrofolate => 5,10-Methenyltetrahydrofolate. 5,10-Methenyltetrahydrofolate + H2O <=> 10-Formyltetrahydrofolate + H+ (R01655, EC 3.5.4.9). Catalysed by methylenetetrahydrofolate dehydrogenase (NADP+) / methenyltetrahydrofolate cyclohydrolase: folD (Q1W73_14825).
  5,10-Methenyltetrahydrofolate => 5,10-Methylenetetrahydrofolate. 5,10-Methylenetetrahydrofolate + NADP+ <=> 5,10-Methenyltetrahydrofolate + NADPH (R01220, EC 1.5.1.5). Catalysed by methylenetetrahydrofolate dehydrogenase (NADP+) / methenyltetrahydrofolate cyclohydrolase: folD.
  5,10-Methylenetetrahydrofolate => 5-Methyltetrahydrofolate. 5-Methyltetrahydrofolate + NAD+ <=> 5,10-Methylenetetrahydrofolate + NADH + H+ (R07168, EC 1.5.1.54). Catalysed by methylenetetrahydrofolate reductase (NADH): metF (Q1W73_08300).
  3-Oxopropanoate => Acetyl-CoA. 3-Oxopropanoate + CoA + NAD+ <=> Acetyl-CoA + CO2 + NADH + H+ (R00705, EC 1.2.1.18, 1.2.1.27). Catalysed by malonate-semialdehyde dehydrogenase (acetylating) / methylmalonate-semialdehyde dehydrogenase: Q1W73_04395.
  3-Oxopropanoate => Acetyl-CoA. 3-Oxopropanoate + CoA + NADP+ <=> Acetyl-CoA + CO2 + NADPH + H+ (R00706, EC 1.2.1.18). Catalysed by malonate-semialdehyde dehydrogenase (acetylating) / methylmalonate-semialdehyde dehydrogenase: Q1W73_04395.
  2-Dehydro-3-deoxy-D-gluconate => 2-Dehydro-3-deoxy-6-phospho-D-gluconate. ATP + 2-Dehydro-3-deoxy-D-gluconate <=> ADP + 2-Dehydro-3-deoxy-6-phospho-D-gluconate (R01541, EC 2.7.1.45). Catalysed by 2-dehydro-3-deoxygluconokinase: Q1W73_03650.
  D-Ribose 5-phosphate <=> 5-Phospho-alpha-D-ribose 1-diphosphate. ATP + D-Ribose 5-phosphate <=> AMP + 5-Phospho-alpha-D-ribose 1-diphosphate (R01049, EC 2.7.6.1). Catalysed by ribose-phosphate pyrophosphokinase: Q1W73_14610.
  (Z)-But-2-ene-1,2,3-tricarboxylate <=> (2S,3R)-3-Hydroxybutane-1,2,3-tricarboxylate. (2S,3R)-3-Hydroxybutane-1,2,3-tricarboxylate <=> (Z)-But-2-ene-1,2,3-tricarboxylate + H2O (R04425, EC 4.2.1.99). Catalysed by aconitate hydratase 2 / 2-methylisocitrate dehydratase: acnB; aconitate hydratase A / 2-methylisocitrate dehydratase: acnA.
  Pyruvate => Acetyl-CoA. Pyruvate + CoA + NAD+ <=> Acetyl-CoA + CO2 + NADH + H+ (R00209, EC 1.2.1.104). Catalysed by pyruvate dehydrogenase E1 component subunit alpha: pdhA (Q1W73_13380); pyruvate dehydrogenase E1 component subunit beta: Q1W73_13375; dihydrolipoyl dehydrogenase: lpdA; pyruvate dehydrogenase E2 component (dihydrolipoyllysine-residue acetyltransferase): Q1W73_13370.
  (S)-3-Hydroxybutanoyl-CoA <=> Acetoacetyl-CoA. (S)-3-Hydroxybutanoyl-CoA + NADP+ <=> Acetoacetyl-CoA + NADPH + H+ (R01976, EC 1.1.1.157). Catalysed by 3-hydroxybutyryl-CoA dehydrogenase: Q1W73_00105.
  2-Oxoglutarate => Succinyl-CoA. 2-Oxoglutarate + CoA + NAD+ <=> Succinyl-CoA + CO2 + NADH + H+ (R08549, EC 1.2.1.105). Catalysed by 2-oxoglutarate dehydrogenase E1 component: Q1W73_04240; dihydrolipoyl dehydrogenase: lpdA; 2-oxoglutarate dehydrogenase E2 component (dihydrolipoamide succinyltransferase): odhB.
  alpha-D-Glucose 6-phosphate <=> beta-D-Fructose 6-phosphate (R02740, EC 5.3.1.9). Catalysed by glucose-6-phosphate isomerase: pgi.
  L-Serine => Ammonia + Pyruvate. L-Serine <=> Pyruvate + Ammonia (R00220, EC 4.3.1.17, 4.3.1.19). Catalysed by L-serine dehydratase: Q1W73_06890; threonine dehydratase: Q1W73_03090, Q1W73_05155.
  Formaldehyde => Formate. S-Formylglutathione + H2O <=> Formate + Glutathione (R00527, EC 3.1.2.12). Catalysed by S-formylglutathione hydrolase: fghA (Q1W73_11235).
  Formaldehyde => Formate. S-(Hydroxymethyl)glutathione + NAD+ <=> S-Formylglutathione + NADH + H+ (R06983, EC 1.1.1.284). Catalysed by S-(hydroxymethyl)glutathione dehydrogenase / alcohol dehydrogenase: Q1W73_11225.
  D-Glucono-1,5-lactone => D-Gluconic acid. D-Glucono-1,5-lactone + H2O <=> D-Gluconic acid (R01519, EC 3.1.1.17). Catalysed by gluconolactonase: Q1W73_10630.

Modules complete in this genome
  Cysteine biosynthesis, serine => cysteine (M00021)
  Citrate cycle, first carbon oxidation, oxaloacetate => 2-oxoglutarate (M00010)
  Citrate cycle, second carbon oxidation, 2-oxoglutarate => oxaloacetate (M00011)
  Glyoxylate cycle (M00012)
  Glycolysis, core module involving three-carbon compounds (M00002)
  PRPP biosynthesis, ribose-5P => PRPP (M00005)
  Pentose phosphate pathway, non-oxidative phase, fructose-6P => ribose-5P (M00007)
  Entner-Doudoroff pathway, glucose-6P => glyceraldehyde-3P + pyruvate (M00008)
  Citrate cycle (TCA cycle, Krebs cycle) (M00009)
  Glycine cleavage system (M00621)
  CAM (Crassulacean acid metabolism), dark (M00168)
  Pyruvate oxidation, pyruvate => acetyl-CoA (M00307)
  CAM (Crassulacean acid metabolism), light (M00169)
